One subsystem of Genome-scale metabolic model for hepatocytes, iHepatocytes2322 (SysBioChalmers/EnzymeConstrained_humanModels), a genome-scale metabolic model of an organism or community that the file does not name: 3 reactions and 2 genes.

reaction | equation | compartment | EC | gene rule | PMID
HMR_8613 | 2 aquacob(III)alamin + H+ + NADH -> 2 cob(II)alamin + 2 H2O + NAD+ | cytosol | - | - | -
HMR_8615 | ATP + cob(II)alamin + H+ <-> cob(I)alamin + triphosphate | mitochondrion | 2.5.1.17 | MMAB or MMAA | -
HMR_8616 | ATP [mitochondrion] + cob(I)alamin [mitochondrion] + H+ [cytosol] <-> cobamide-coenzyme [mitochondrion] + triphosphate [mitochondrion] | several | 2.5.1.17 | MMAB or MMAA | -

Genes: MMAB, MMAA

Subsystem: Vitamin B12 metabolism